A KEGG organism pathway
Organism: Halarcobacter bivalviorum (Prokaryotes > Bacteria > Campylobacterota > Halarcobacter) (part 1 of 2)
Derived from the reference map by orthology, which does not show that the pathway is active here.

[Reaction sequence 1]
Step 1: Pyruvate <=> (S)-2-Acetolactate. (S)-2-Acetolactate + CO2 <=> 2 Pyruvate (R00226, EC 2.2.1.6). Catalysed by acetolactate synthase I/II/III large subunit: als (ABIV_0320), ilvI (ABIV_1345); acetolactate synthase I/III small subunit: ilvH (ABIV_1344).
Step 2: (S)-2-Acetolactate <=> 3-Hydroxy-3-methyl-2-oxobutanoic acid (R05071, EC 1.1.1.86). Catalysed by ketol-acid reductoisomerase: ilvC (ABIV_2334).
Step 3: 3-Hydroxy-3-methyl-2-oxobutanoic acid <=> (R)-2,3-Dihydroxy-3-methylbutanoate. (R)-2,3-Dihydroxy-3-methylbutanoate + NADP+ <=> 3-Hydroxy-3-methyl-2-oxobutanoic acid + NADPH + H+ (R04440, EC 1.1.1.86). Catalysed by ketol-acid reductoisomerase: ilvC.
  Alternative to steps 2-3: (S)-2-Acetolactate => (R)-2,3-Dihydroxy-3-methylbutanoate. (R)-2,3-Dihydroxy-3-methylbutanoate + NADP+ <=> (S)-2-Acetolactate + NADPH + H+ (R04439, EC 1.1.1.86). Catalysed by ketol-acid reductoisomerase: ilvC.
Step 4: (R)-2,3-Dihydroxy-3-methylbutanoate <=> 3-Methyl-2-oxobutanoic acid. (R)-2,3-Dihydroxy-3-methylbutanoate <=> 3-Methyl-2-oxobutanoic acid + H2O (R04441, EC 4.2.1.9). Catalysed by dihydroxy-acid dehydratase: ilvD (ABIV_2433).
Step 5: 3-Methyl-2-oxobutanoic acid <=> L-Valine. L-Valine + 2-Oxoglutarate <=> 3-Methyl-2-oxobutanoic acid + L-Glutamate (R01214, EC 2.6.1.42). Catalysed by branched-chain amino acid aminotransferase: ilvE (ABIV_0164).
Step 6: New starting compound: 2-Oxobutanoate <=> (S)-2-Aceto-2-hydroxybutanoate. Pyruvate + 2-Oxobutanoate <=> (S)-2-Aceto-2-hydroxybutanoate + CO2 (R08648, EC 2.2.1.6). Catalysed by acetolactate synthase I/II/III large subunit: als, ilvI; acetolactate synthase I/III small subunit: ilvH.
Step 7: (S)-2-Aceto-2-hydroxybutanoate <=> (R)-3-Hydroxy-3-methyl-2-oxopentanoate (R05069, EC 1.1.1.86). Catalysed by ketol-acid reductoisomerase: ilvC.
Step 8: (R)-3-Hydroxy-3-methyl-2-oxopentanoate <=> (R)-2,3-Dihydroxy-3-methylpentanoate. (R)-2,3-Dihydroxy-3-methylpentanoate + NADP+ <=> (R)-3-Hydroxy-3-methyl-2-oxopentanoate + NADPH + H+ (R05068, EC 1.1.1.86). Catalysed by ketol-acid reductoisomerase: ilvC.
Step 9: (R)-2,3-Dihydroxy-3-methylpentanoate <=> (S)-3-Methyl-2-oxopentanoic acid. (R)-2,3-Dihydroxy-3-methylpentanoate <=> (S)-3-Methyl-2-oxopentanoic acid + H2O (R05070, EC 4.2.1.9). Catalysed by dihydroxy-acid dehydratase: ilvD.
Step 10: (S)-3-Methyl-2-oxopentanoic acid <=> L-Isoleucine. L-Isoleucine + 2-Oxoglutarate <=> (S)-3-Methyl-2-oxopentanoic acid + L-Glutamate (R02199, EC 2.6.1.42). Catalysed by branched-chain amino acid aminotransferase: ilvE.

[Reaction sequence 2]
Step 1: 5-Phospho-alpha-D-ribose 1-diphosphate <=> 1-(5-Phospho-D-ribosyl)-ATP. 1-(5-Phospho-D-ribosyl)-ATP + Diphosphate <=> ATP + 5-Phospho-alpha-D-ribose 1-diphosphate (R01071, EC 2.4.2.17). Catalysed by ATP phosphoribosyltransferase: hisG(S) (ABIV_2169).
Step 2: 1-(5-Phospho-D-ribosyl)-ATP <=> Phosphoribosyl-AMP. 1-(5-Phospho-D-ribosyl)-ATP + H2O <=> Phosphoribosyl-AMP + Diphosphate (R04035, EC 3.6.1.31). Catalysed by phosphoribosyl-AMP cyclohydrolase / phosphoribosyl-ATP pyrophosphohydrolase: hisIE (ABIV_0161).
Step 3: Phosphoribosyl-AMP <=> 5-(5-Phospho-D-ribosylaminoformimino)-1-(5-phosphoribosyl)-imidazole-4-carboxamide. Phosphoribosyl-AMP + H2O <=> 5-(5-Phospho-D-ribosylaminoformimino)-1-(5-phosphoribosyl)-imidazole-4-carboxamide (R04037, EC 3.5.4.19). Catalysed by phosphoribosyl-AMP cyclohydrolase / phosphoribosyl-ATP pyrophosphohydrolase: hisIE.
Step 4: 5-(5-Phospho-D-ribosylaminoformimino)-1-(5-phosphoribosyl)-imidazole-4-carboxamide <=> N-(5'-Phospho-D-1'-ribulosylformimino)-5-amino-1-(5''-phospho-D-ribosyl)-4-imidazolecarboxamide (R04640, EC 5.3.1.16). Catalysed by phosphoribosylformimino-5-aminoimidazole carboxamide ribotide isomerase: hisA (ABIV_0558).
Step 5: N-(5'-Phospho-D-1'-ribulosylformimino)-5-amino-1-(5''-phospho-D-ribosyl)-4-imidazolecarboxamide <=> D-erythro-1-(Imidazol-4-yl)glycerol 3-phosphate. N-(5'-Phospho-D-1'-ribulosylformimino)-5-amino-1-(5''-phospho-D-ribosyl)-4-imidazolecarboxamide + L-Glutamine <=> D-erythro-1-(Imidazol-4-yl)glycerol 3-phosphate + 1-(5'-Phosphoribosyl)-5-amino-4-imidazolecarboxamide + L-Glutamate (R04558, EC 4.3.2.10). Catalysed by imidazole glycerol-phosphate synthase subunit HisF: hisF (ABIV_0045), wbuZ (ABIV_0879); imidazole glycerol-phosphate synthase subunit HisH: hisH (ABIV_0559), wbuY (ABIV_0878).
Step 6: D-erythro-1-(Imidazol-4-yl)glycerol 3-phosphate <=> 3-(Imidazol-4-yl)-2-oxopropyl phosphate. D-erythro-1-(Imidazol-4-yl)glycerol 3-phosphate <=> 3-(Imidazol-4-yl)-2-oxopropyl phosphate + H2O (R03457, EC 4.2.1.19). Catalysed by imidazoleglycerol-phosphate dehydratase: hisB (ABIV_1510).
Step 7: 3-(Imidazol-4-yl)-2-oxopropyl phosphate <=> L-Histidinol phosphate. L-Histidinol phosphate + 2-Oxoglutarate <=> 3-(Imidazol-4-yl)-2-oxopropyl phosphate + L-Glutamate (R03243, EC 2.6.1.9). Catalysed by histidinol-phosphate aminotransferase: hisC (ABIV_2267), ABIV_2443.
Step 8: L-Histidinol phosphate <=> L-Histidinol. L-Histidinol phosphate + H2O <=> L-Histidinol + Orthophosphate (R03013, EC 3.1.3.15). Catalysed by histidinol-phosphatase (PHP family): hisJ (ABIV_0359).
Step 9: L-Histidinol <=> L-Histidinal. L-Histidinol + NAD+ <=> L-Histidinal + NADH + H+ (R03012, EC 1.1.1.23). Catalysed by histidinol dehydrogenase: hisD (ABIV_2106).
Step 10: L-Histidinal <=> L-Histidine. L-Histidinal + H2O + NAD+ <=> L-Histidine + NADH + H+ (R01163, EC 1.1.1.23). Catalysed by histidinol dehydrogenase: hisD.

[Reaction sequence 3]
Step 1: L-Glutamate <=> L-Glutamyl-tRNA(Glu). tRNA(Glu) + L-Glutamate + ATP <=> L-Glutamyl-tRNA(Glu) + Diphosphate + AMP (R05578, EC 6.1.1.17). Catalysed by glutamyl-tRNA synthetase: gltX2 (ABIV_0041), gltX1 (ABIV_1313).
Step 2: L-Glutamyl-tRNA(Glu) <=> (S)-4-Amino-5-oxopentanoate. L-Glutamyl-tRNA(Glu) + NADPH + H+ <=> (S)-4-Amino-5-oxopentanoate + tRNA(Glu) + NADP+ (R04109, EC 1.2.1.70). Catalysed by glutamyl-tRNA reductase: hemA (ABIV_2103).
Step 3: (S)-4-Amino-5-oxopentanoate <=> 5-Aminolevulinate. 5-Aminolevulinate <=> (S)-4-Amino-5-oxopentanoate (R02272, EC 5.4.3.8). Catalysed by glutamate-1-semialdehyde 2,1-aminomutase: hemL (ABIV_0930).
Step 4: 5-Aminolevulinate <=> Porphobilinogen. 2 5-Aminolevulinate <=> Porphobilinogen + 2 H2O (R00036, EC 4.2.1.24). Catalysed by porphobilinogen synthase: hemB (ABIV_1286).
Step 5: Porphobilinogen <=> Hydroxymethylbilane. 4 Porphobilinogen + H2O <=> Hydroxymethylbilane + 4 Ammonia (R00084, EC 2.5.1.61). Catalysed by hydroxymethylbilane synthase: hemC (ABIV_0289).
Step 6: Hydroxymethylbilane <=> Uroporphyrinogen III. Hydroxymethylbilane <=> Uroporphyrinogen III + H2O (R03165, EC 4.2.1.75). Catalysed by uroporphyrinogen-III synthase: hemD (ABIV_2053).
Step 7: Uroporphyrinogen III <=> Coproporphyrinogen III. Uroporphyrinogen III <=> Coproporphyrinogen III + 4 CO2 (R03197, EC 4.1.1.37). Catalysed by uroporphyrinogen decarboxylase: hemE (ABIV_0900).
Step 8: Coproporphyrinogen III <=> Protoporphyrinogen IX. Coproporphyrinogen III + 2 S-Adenosyl-L-methionine <=> Protoporphyrinogen IX + 2 CO2 + 2 L-Methionine + 2 5'-Deoxyadenosine (R06895, EC 1.3.98.3). Catalysed by oxygen-independent coproporphyrinogen III oxidase: hemN1 (ABIV_1277).
Step 9: Protoporphyrinogen IX => Protoporphyrin. Protoporphyrinogen IX + 3 Acceptor <=> Protoporphyrin + 3 Reduced acceptor (R12605, EC 1.3.99.-). Catalysed by protoporphyrinogen IX oxidase: ABIV_0051.
Step 10: Protoporphyrin <=> Heme. Protoporphyrin + Fe2+ <=> Heme + 2 H+ (R00310, EC 4.98.1.1). Catalysed by protoporphyrin/coproporphyrin ferrochelatase: hemH (ABIV_1921).

[Reaction sequence 4]
Step 1: Phosphoenolpyruvate + D-Erythrose 4-phosphate <=> 2-Dehydro-3-deoxy-D-arabino-heptonate 7-phosphate. Phosphoenolpyruvate + D-Erythrose 4-phosphate + H2O <=> 2-Dehydro-3-deoxy-D-arabino-heptonate 7-phosphate + Orthophosphate (R01826, EC 2.5.1.54). Catalysed by 3-deoxy-7-phosphoheptulonate synthase: aroG (ABIV_2359).
Step 2: 2-Dehydro-3-deoxy-D-arabino-heptonate 7-phosphate <=> 3-Dehydroquinate. 2-Dehydro-3-deoxy-D-arabino-heptonate 7-phosphate <=> 3-Dehydroquinate + Orthophosphate (R03083, EC 4.2.3.4). Catalysed by 3-dehydroquinate synthase: aroB (ABIV_1035).
Step 3: 3-Dehydroquinate <=> 3-Dehydroshikimate. 3-Dehydroquinate <=> 3-Dehydroshikimate + H2O (R03084, EC 4.2.1.10). Catalysed by 3-dehydroquinate dehydratase II: aroD (ABIV_0571).
Step 4: 3-Dehydroshikimate <=> Shikimate. Shikimate + NADP+ <=> 3-Dehydroshikimate + NADPH + H+ (R02413, EC 1.1.1.25). Catalysed by shikimate dehydrogenase: aroE (ABIV_1227).
Step 5: Shikimate <=> Shikimate 3-phosphate. ATP + Shikimate <=> ADP + Shikimate 3-phosphate (R02412, EC 2.7.1.71). Catalysed by shikimate kinase: aroK (ABIV_2107).
Step 6: Shikimate 3-phosphate <=> 5-O-(1-Carboxyvinyl)-3-phosphoshikimate. Phosphoenolpyruvate + Shikimate 3-phosphate <=> Orthophosphate + 5-O-(1-Carboxyvinyl)-3-phosphoshikimate (R03460, EC 2.5.1.19). Catalysed by 3-phosphoshikimate 1-carboxyvinyltransferase: aroA (ABIV_2215).
Step 7: 5-O-(1-Carboxyvinyl)-3-phosphoshikimate <=> Chorismate. 5-O-(1-Carboxyvinyl)-3-phosphoshikimate <=> Chorismate + Orthophosphate (R01714, EC 4.2.3.5). Catalysed by chorismate synthase: aroC (ABIV_1987).

[Reaction sequence 5]
Step 1: Chorismate <=> Anthranilate. Chorismate + Ammonia <=> Anthranilate + Pyruvate + H2O (R00985, EC 4.1.3.27). Catalysed by anthranilate synthase component I: trpE (ABIV_1788); anthranilate synthase component II: trpG (ABIV_0343). Alternatively: Chorismate + L-Glutamine <=> Anthranilate + Pyruvate + L-Glutamate (R00986, EC 4.1.3.27). Catalysed by anthranilate synthase component I: trpE; anthranilate synthase component II: trpG.
Step 2: Anthranilate <=> N-(5-Phospho-D-ribosyl)anthranilate. N-(5-Phospho-D-ribosyl)anthranilate + Diphosphate <=> Anthranilate + 5-Phospho-alpha-D-ribose 1-diphosphate (R01073, EC 2.4.2.18). Catalysed by anthranilate phosphoribosyltransferase: trpD (ABIV_1264).
Step 3: N-(5-Phospho-D-ribosyl)anthranilate <=> 1-(2-Carboxyphenylamino)-1-deoxy-D-ribulose 5-phosphate (R03509, EC 5.3.1.24). Catalysed by phosphoribosylanthranilate isomerase: trpF (ABIV_1661).
Step 4: 1-(2-Carboxyphenylamino)-1-deoxy-D-ribulose 5-phosphate <=> Indoleglycerol phosphate. 1-(2-Carboxyphenylamino)-1-deoxy-D-ribulose 5-phosphate <=> Indoleglycerol phosphate + CO2 + H2O (R03508, EC 4.1.1.48). Catalysed by indole-3-glycerol phosphate synthase: trpC (ABIV_1649).
Step 5: Indoleglycerol phosphate <=> L-Tryptophan. L-Serine + Indoleglycerol phosphate <=> L-Tryptophan + D-Glyceraldehyde 3-phosphate + H2O (R02722, EC 4.2.1.20). Catalysed by tryptophan synthase alpha chain: trpA (ABIV_0499); tryptophan synthase beta chain: trpB2 (ABIV_1778); tryptophan synthase beta chain: trpB1 (ABIV_1252).

[Reaction sequence 6]
Step 1: L-Aspartate <=> 4-Phospho-L-aspartate. ATP + L-Aspartate <=> ADP + 4-Phospho-L-aspartate (R00480, EC 2.7.2.4). Catalysed by aspartate kinase: lysC (ABIV_1321), ABIV_2575.
Step 2: 4-Phospho-L-aspartate <=> L-Aspartate 4-semialdehyde. L-Aspartate 4-semialdehyde + Orthophosphate + NADP+ <=> 4-Phospho-L-aspartate + NADPH + H+ (R02291, EC 1.2.1.11). Catalysed by aspartate-semialdehyde dehydrogenase: asd (ABIV_0898).
Step 3: L-Aspartate 4-semialdehyde <=> L-Homoserine. L-Homoserine + NAD+ <=> L-Aspartate 4-semialdehyde + NADH + H+ (R01773, EC 1.1.1.3). Catalysed by homoserine dehydrogenase: hom (ABIV_0116). Alternatively: L-Homoserine + NADP+ <=> L-Aspartate 4-semialdehyde + NADPH + H+ (R01775, EC 1.1.1.3). Catalysed by homoserine dehydrogenase: hom.
Step 4: L-Homoserine <=> O-Phospho-L-homoserine. ATP + L-Homoserine <=> ADP + O-Phospho-L-homoserine (R01771, EC 2.7.1.39). Catalysed by homoserine kinase: thrB (ABIV_2225).
Step 5: O-Phospho-L-homoserine <=> L-Threonine. O-Phospho-L-homoserine + H2O <=> L-Threonine + Orthophosphate (R01466, EC 4.2.3.1). Catalysed by threonine synthase: thrC (ABIV_2197).

[Reaction sequence 7]
Step 1: L-Valine <=> 3-Methyl-2-oxobutanoic acid. Reaction R01214 (ilvE), as in step 5 of reaction sequence 1.
Step 2: 3-Methyl-2-oxobutanoic acid <=> 2-Dehydropantoate. 5,10-Methylenetetrahydrofolate + 3-Methyl-2-oxobutanoic acid + H2O <=> Tetrahydrofolate + 2-Dehydropantoate (R01226, EC 2.1.2.11). Catalysed by 3-methyl-2-oxobutanoate hydroxymethyltransferase: panB (ABIV_0498).
Step 3: 2-Dehydropantoate <=> (R)-Pantoate. (R)-Pantoate + NADP+ <=> 2-Dehydropantoate + NADPH + H+ (R02472, EC 1.1.1.169). Catalysed by 2-dehydropantoate 2-reductase: panE (ABIV_2264).
Step 4: New starting compound: L-Aspartate <=> beta-Alanine. L-Aspartate <=> beta-Alanine + CO2 (R00489, EC 4.1.1.11). Catalysed by aspartate 1-decarboxylase: panD (ABIV_0530).
Step 5: (R)-Pantoate + beta-Alanine <=> Pantothenate. ATP + (R)-Pantoate + beta-Alanine <=> AMP + Diphosphate + Pantothenate (R02473, EC 6.3.2.1). Catalysed by pantoate--beta-alanine ligase: panC (ABIV_2368).

[Reaction sequence 8]
Step 1: 3-Methyl-2-oxobutanoic acid + Acetyl-CoA <=> alpha-Isopropylmalate. alpha-Isopropylmalate + CoA <=> Acetyl-CoA + 3-Methyl-2-oxobutanoic acid + H2O (R01213, EC 2.3.3.13). Catalysed by 2-isopropylmalate synthase: leuA (ABIV_0550), leuAII (ABIV_0748).
Step 2: alpha-Isopropylmalate <=> (2R,3S)-3-Isopropylmalate. alpha-Isopropylmalate <=> 2-Isopropylmaleate + H2O (R03968, EC 4.2.1.33). Catalysed by 3-isopropylmalate/(R)-2-methylmalate dehydratase large subunit: leuC (ABIV_0189); 3-isopropylmalate/(R)-2-methylmalate dehydratase small subunit: leuD (ABIV_0936). Then: (2R,3S)-3-Isopropylmalate <=> 2-Isopropylmaleate + H2O (R04001, EC 4.2.1.33). Catalysed by 3-isopropylmalate/(R)-2-methylmalate dehydratase large subunit: leuC; 3-isopropylmalate/(R)-2-methylmalate dehydratase small subunit: leuD.
Step 3: (2R,3S)-3-Isopropylmalate => 4-Methyl-2-oxopentanoate. (2R,3S)-3-Isopropylmalate + NAD+ <=> (2S)-2-Isopropyl-3-oxosuccinate + NADH + H+ (R04426, EC 1.1.1.85). Catalysed by 3-isopropylmalate dehydrogenase: leuB (ABIV_0937). Then: 4-Methyl-2-oxopentanoate + CO2 <=> (2S)-2-Isopropyl-3-oxosuccinate (R01652). Non-enzymatic.

[Reaction sequence 9]
Step 1: L-Serine <=> O-Acetyl-L-serine. L-Serine + Acetyl-CoA <=> O-Acetyl-L-serine + CoA (R00586, EC 2.3.1.30). Catalysed by serine O-acetyltransferase: cysE (ABIV_1528).
Step 2: O-Acetyl-L-serine + Hydrogen sulfide <=> L-Cysteine. O-Acetyl-L-serine + Hydrogen sulfide <=> L-Cysteine + Acetate (R00897, EC 2.5.1.47). Catalysed by cysteine synthase: cysK (ABIV_2606).

[Reaction sequence 10 (genes listed for only part of it)]
Step 1: GTP <=> 2,5-Diamino-6-(5-phospho-D-ribosylamino)pyrimidin-4(3H)-one. GTP + 4 H2O <=> Formate + 2,5-Diamino-6-(5-phospho-D-ribosylamino)pyrimidin-4(3H)-one + 2 Orthophosphate (R00425, EC 3.5.4.25). Catalysed by GTP cyclohydrolase II: ribA (ABIV_1287); 3,4-dihydroxy 2-butanone 4-phosphate synthase / GTP cyclohydrolase II: ribAB (ABIV_1299).
Step 2: 2,5-Diamino-6-(5-phospho-D-ribosylamino)pyrimidin-4(3H)-one <=> 5-Amino-6-(5'-phosphoribosylamino)uracil. 2,5-Diamino-6-(5-phospho-D-ribosylamino)pyrimidin-4(3H)-one + H2O <=> 5-Amino-6-(5'-phosphoribosylamino)uracil + Ammonia (R03459, EC 3.5.4.26). Catalysed by diaminohydroxyphosphoribosylaminopyrimidine deaminase / 5-amino-6-(5-phosphoribosylamino)uracil reductase: ribD (ABIV_2220).
Step 3: 5-Amino-6-(5'-phosphoribosylamino)uracil <=> 5-Amino-6-(5'-phospho-D-ribitylamino)uracil. 5-Amino-6-(5'-phospho-D-ribitylamino)uracil + NADP+ <=> 5-Amino-6-(5'-phosphoribosylamino)uracil + NADPH + H+ (R03458, EC 1.1.1.193). Catalysed by diaminohydroxyphosphoribosylaminopyrimidine deaminase / 5-amino-6-(5-phosphoribosylamino)uracil reductase: ribD.
Step 4: 5-Amino-6-(5'-phospho-D-ribitylamino)uracil <=> 5-Amino-6-(1-D-ribitylamino)uracil. Reaction R07280. No gene is listed for this step.
Step 5: New starting compound: D-Ribulose 5-phosphate <=> L-3,4-Dihydroxybutan-2-one 4-phosphate. D-Ribulose 5-phosphate <=> L-3,4-Dihydroxybutan-2-one 4-phosphate + Formate (R07281, EC 4.1.99.12). Catalysed by 3,4-dihydroxy 2-butanone 4-phosphate synthase / GTP cyclohydrolase II: ribAB.
Step 6: 5-Amino-6-(1-D-ribitylamino)uracil + L-3,4-Dihydroxybutan-2-one 4-phosphate <=> 6,7-Dimethyl-8-(D-ribityl)lumazine. 5-Amino-6-(1-D-ribitylamino)uracil + L-3,4-Dihydroxybutan-2-one 4-phosphate <=> 6,7-Dimethyl-8-(D-ribityl)lumazine + 2 H2O + Orthophosphate (R04457, EC 2.5.1.78). Catalysed by 6,7-dimethyl-8-ribityllumazine synthase: ribH (ABIV_0808).
Step 7: 6,7-Dimethyl-8-(D-ribityl)lumazine <=> Riboflavin. 2 6,7-Dimethyl-8-(D-ribityl)lumazine <=> Riboflavin + 5-Amino-6-(1-D-ribitylamino)uracil (R00066, EC 2.5.1.9). Catalysed by riboflavin synthase: ribE (ABIV_2542).
Step 8: Riboflavin <=> FMN. ATP + Riboflavin <=> ADP + FMN (R00549, EC 2.7.1.26). Catalysed by riboflavin kinase / FMN adenylyltransferase: ribF (ABIV_0796).
Step 9: FMN <=> FAD. ATP + FMN <=> Diphosphate + FAD (R00161, EC 2.7.7.2). Catalysed by riboflavin kinase / FMN adenylyltransferase: ribF.

[Reaction sequence 11 (genes listed for only part of it)]
Step 1: D-Glyceraldehyde 3-phosphate + Pyruvate <=> 1-Deoxy-D-xylulose 5-phosphate. Pyruvate + D-Glyceraldehyde 3-phosphate <=> 1-Deoxy-D-xylulose 5-phosphate + CO2 (R05636, EC 2.2.1.7). Catalysed by 1-deoxy-D-xylulose-5-phosphate synthase: dxs (ABIV_2266).
Step 2: 1-Deoxy-D-xylulose 5-phosphate <=> 2-C-Methyl-D-erythritol 4-phosphate. 2-C-Methyl-D-erythritol 4-phosphate + NADP+ <=> 1-Deoxy-D-xylulose 5-phosphate + NADPH + H+ (R05688, EC 1.1.1.267). Catalysed by 1-deoxy-D-xylulose-5-phosphate reductoisomerase: dxr (ABIV_0227).
Step 3: 2-C-Methyl-D-erythritol 4-phosphate <=> 4-(Cytidine 5'-diphospho)-2-C-methyl-D-erythritol. 2-C-Methyl-D-erythritol 4-phosphate + CTP <=> 4-(Cytidine 5'-diphospho)-2-C-methyl-D-erythritol + Diphosphate (R05633, EC 2.7.7.60). Catalysed by 2-C-methyl-D-erythritol 4-phosphate cytidylyltransferase / 2-C-methyl-D-erythritol 2,4-cyclodiphosphate synthase: ispDF (ABIV_0154).
Step 4: 4-(Cytidine 5'-diphospho)-2-C-methyl-D-erythritol <=> 2-Phospho-4-(cytidine 5'-diphospho)-2-C-methyl-D-erythritol. 4-(Cytidine 5'-diphospho)-2-C-methyl-D-erythritol + ATP <=> 2-Phospho-4-(cytidine 5'-diphospho)-2-C-methyl-D-erythritol + ADP (R05634, EC 2.7.1.148). Catalysed by 4-diphosphocytidyl-2-C-methyl-D-erythritol kinase: ispE (ABIV_2247).
Step 5: 2-Phospho-4-(cytidine 5'-diphospho)-2-C-methyl-D-erythritol <=> 2-C-Methyl-D-erythritol 2,4-cyclodiphosphate. 2-Phospho-4-(cytidine 5'-diphospho)-2-C-methyl-D-erythritol <=> 2-C-Methyl-D-erythritol 2,4-cyclodiphosphate + CMP (R05637, EC 4.6.1.12). Catalysed by 2-C-methyl-D-erythritol 4-phosphate cytidylyltransferase / 2-C-methyl-D-erythritol 2,4-cyclodiphosphate synthase: ispDF.
Step 6: 2-C-Methyl-D-erythritol 2,4-cyclodiphosphate <=> 1-Hydroxy-2-methyl-2-butenyl 4-diphosphate. 2-C-Methyl-D-erythritol 2,4-cyclodiphosphate + 2 Reduced ferredoxin <=> 1-Hydroxy-2-methyl-2-butenyl 4-diphosphate + H2O + 2 Oxidized ferredoxin (R08689, EC 1.17.7.1). Catalysed by (E)-4-hydroxy-3-methylbut-2-enyl-diphosphate synthase: ispG (ABIV_1783). Alternatively: 1-Hydroxy-2-methyl-2-butenyl 4-diphosphate + H2O + Oxidized flavodoxin <=> 2-C-Methyl-D-erythritol 2,4-cyclodiphosphate + Reduced flavodoxin (R10859, EC 1.17.7.3). Catalysed by (E)-4-hydroxy-3-methylbut-2-enyl-diphosphate synthase: ispG.
Step 7: 1-Hydroxy-2-methyl-2-butenyl 4-diphosphate <=> Isopentenyl diphosphate. 1-Hydroxy-2-methyl-2-butenyl 4-diphosphate + 2 Reduced ferredoxin + 2 H+ <=> Isopentenyl diphosphate + 2 Oxidized ferredoxin + H2O (R05884, EC 1.17.7.4). Catalysed by 4-hydroxy-3-methylbut-2-en-1-yl diphosphate reductase: ispH (ABIV_2216).
Step 8: Isopentenyl diphosphate <=> Dimethylallyl diphosphate. Reaction R01123. No gene is listed for this step.

[Reaction sequence 12 (genes listed for only part of it)]
Step 1: L-Aspartate <=> 4-Phospho-L-aspartate. Reaction R00480 (lysC, ABIV_2575), as in step 1 of reaction sequence 6.
Step 2: 4-Phospho-L-aspartate <=> L-Aspartate 4-semialdehyde. Reaction R02291 (asd), as in step 2 of reaction sequence 6.
Step 3: L-Aspartate 4-semialdehyde <=> (2S,4S)-4-Hydroxy-2,3,4,5-tetrahydrodipicolinate. L-Aspartate 4-semialdehyde + Pyruvate <=> (2S,4S)-4-Hydroxy-2,3,4,5-tetrahydrodipicolinate + H2O (R10147, EC 4.3.3.7). Catalysed by 4-hydroxy-tetrahydrodipicolinate synthase: dapA (ABIV_1641).
Step 4: (2S,4S)-4-Hydroxy-2,3,4,5-tetrahydrodipicolinate <=> 2,3,4,5-Tetrahydrodipicolinate. 2,3,4,5-Tetrahydrodipicolinate + NAD+ + H2O <=> (2S,4S)-4-Hydroxy-2,3,4,5-tetrahydrodipicolinate + NADH + H+ (R04198, EC 1.17.1.8). Catalysed by 4-hydroxy-tetrahydrodipicolinate reductase: dapB (ABIV_2253). Alternatively: 2,3,4,5-Tetrahydrodipicolinate + NADP+ + H2O <=> (2S,4S)-4-Hydroxy-2,3,4,5-tetrahydrodipicolinate + NADPH + H+ (R04199, EC 1.17.1.8). Catalysed by 4-hydroxy-tetrahydrodipicolinate reductase: dapB.
Step 5: 2,3,4,5-Tetrahydrodipicolinate <=> LL-2,6-Diaminoheptanedioate. Reaction R07613. No gene is listed for this step.
Step 6: LL-2,6-Diaminoheptanedioate <=> meso-2,6-Diaminoheptanedioate (R02735, EC 5.1.1.7). Catalysed by diaminopimelate epimerase: dapF (ABIV_0136).
Step 7: meso-2,6-Diaminoheptanedioate <=> L-Lysine. meso-2,6-Diaminoheptanedioate <=> L-Lysine + CO2 (R00451, EC 4.1.1.20). Catalysed by diaminopimelate decarboxylase: lysA (ABIV_2269).

[Reaction sequence 13 (genes listed for only part of it)]
Step 1: L-Glutamyl-tRNA(Glu) <=> (S)-4-Amino-5-oxopentanoate. Reaction R04109 (hemA), as in step 2 of reaction sequence 3.
Step 2: (S)-4-Amino-5-oxopentanoate <=> 5-Aminolevulinate. Reaction R02272 (hemL), as in step 3 of reaction sequence 3.
Step 3: 5-Aminolevulinate <=> Porphobilinogen. Reaction R00036 (hemB), as in step 4 of reaction sequence 3.
Step 4: Porphobilinogen <=> Hydroxymethylbilane. Reaction R00084 (hemC), as in step 5 of reaction sequence 3.
Step 5: Hydroxymethylbilane <=> Uroporphyrinogen III. Reaction R03165 (hemD), as in step 6 of reaction sequence 3.
Step 6: Uroporphyrinogen III <=> Precorrin 2. 2 S-Adenosyl-L-methionine + Uroporphyrinogen III <=> 2 S-Adenosyl-L-homocysteine + Precorrin 2 (R03194, EC 2.1.1.107). Catalysed by uroporphyrin-III C-methyltransferase: cysG1 (ABIV_0415), cysG2 (ABIV_1425), cysG3 (ABIV_1677).
Step 7: Precorrin 2 <=> Sirohydrochlorin. Precorrin 2 + NAD+ <=> Sirohydrochlorin + NADH + H+ (R03947, EC 1.3.1.76). Catalysed by precorrin-2 dehydrogenase: ABIV_0418.
Step 8: Sirohydrochlorin <=> Siroheme. Reaction R02864. No gene is listed for this step.

[Reaction sequence 14 (genes listed for only part of it)]
Step 1: Ammonia <=> L-Glutamine. ATP + L-Glutamate + Ammonia <=> ADP + Orthophosphate + L-Glutamine (R00253, EC 6.3.1.2). Catalysed by glutamine synthetase: glnA (ABIV_0360).
Step 2: L-Glutamine <=> Carbamoyl phosphate. 2 ATP + L-Glutamine + HCO3- + H2O <=> 2 ADP + Orthophosphate + L-Glutamate + Carbamoyl phosphate (R00575, EC 6.3.5.5). Catalysed by carbamoyl-phosphate synthase large subunit: carB (ABIV_0985); carbamoyl-phosphate synthase small subunit: carA (ABIV_0150).
Step 3: Carbamoyl phosphate <=> L-Citrulline. Carbamoyl phosphate + L-Ornithine <=> Orthophosphate + L-Citrulline (R01398, EC 2.1.3.3). Catalysed by ornithine carbamoyltransferase: argF (ABIV_1278).
Step 4: L-Citrulline <=> N-(L-Arginino)succinate. ATP + L-Citrulline + L-Aspartate <=> AMP + Diphosphate + N-(L-Arginino)succinate (R01954, EC 6.3.4.5). Catalysed by argininosuccinate synthase: argG (ABIV_1262).
Step 5: N-(L-Arginino)succinate <=> L-Arginine. N-(L-Arginino)succinate <=> Fumarate + L-Arginine (R01086, EC 4.3.2.1). Catalysed by argininosuccinate lyase: argH (ABIV_1822).
Step 6: L-Arginine <=> CO2 + Ammonia. Reaction R13308. No gene is listed for this step.

[Reaction sequence 15 (genes listed for only part of it)]
Step 1: Acetyl-CoA + Oxaloacetate <=> Citrate. Citrate + CoA <=> Acetyl-CoA + H2O + Oxaloacetate (R00351, EC 2.3.3.1, 2.3.3.5). Catalysed by citrate synthase: gltA (ABIV_0334); 2-methylcitrate synthase: prpC (ABIV_0296).
Step 2: Citrate <=> cis-Aconitate. Citrate <=> cis-Aconitate + H2O (R01325, EC 4.2.1.3). Catalysed by aconitate hydratase 2 / 2-methylisocitrate dehydratase: acnB (ABIV_1746); aconitate hydratase A / 2-methylisocitrate dehydratase: acnA (ABIV_1530).
Step 3: cis-Aconitate <=> Isocitrate. Isocitrate <=> cis-Aconitate + H2O (R01900, EC 4.2.1.3). Catalysed by aconitate hydratase 2 / 2-methylisocitrate dehydratase: acnB; aconitate hydratase A / 2-methylisocitrate dehydratase: acnA.
Step 4: Isocitrate <=> Glyoxylate. Reaction R00479. No gene is listed for this step.
Step 5: Acetyl-CoA + Glyoxylate => (S)-Malate. Reaction R00472 or R00473 then R10612. No gene is listed for this step.
Step 6: (S)-Malate <=> Oxaloacetate. (S)-Malate + NAD+ <=> Oxaloacetate + NADH + H+ (R00342, EC 1.1.1.37). Catalysed by malate dehydrogenase: mdh (ABIV_1478).

[Reaction sequence 16]
Step 1: Dimethylallyl diphosphate + Isopentenyl diphosphate <=> Geranyl diphosphate. Dimethylallyl diphosphate + Isopentenyl diphosphate <=> Diphosphate + Geranyl diphosphate (R01658, EC 2.5.1.1). Catalysed by geranylgeranyl diphosphate synthase, type II: ispA (ABIV_0532).
Step 2: Geranyl diphosphate + Isopentenyl diphosphate <=> trans,trans-Farnesyl diphosphate. Geranyl diphosphate + Isopentenyl diphosphate <=> Diphosphate + trans,trans-Farnesyl diphosphate (R02003, EC 2.5.1.10). Catalysed by geranylgeranyl diphosphate synthase, type II: ispA.
Step 3: trans,trans-Farnesyl diphosphate + Isopentenyl diphosphate <=> Geranylgeranyl diphosphate. trans,trans-Farnesyl diphosphate + Isopentenyl diphosphate <=> Diphosphate + Geranylgeranyl diphosphate (R02061, EC 2.5.1.29). Catalysed by geranylgeranyl diphosphate synthase, type II: ispA.

[Further reactions]
  7,9,12-Octaketide intermediate 3 <=> Octaketide bicyclic intermediate. 7,9,12-Octaketide intermediate 3 <=> Octaketide bicyclic intermediate + H2O (R09305, EC 4.-.-.-). Catalysed by cyclase: ABIV_1372.
  trans-Anhydromevalonate 5-phosphate <=> Isopentenyl phosphate. trans-Anhydromevalonate 5-phosphate <=> Isopentenyl phosphate + CO2 (R12895, EC 4.1.1.126). Catalysed by flavin prenyltransferase: ubiX (ABIV_1523).
  2-Phosphoglycolate <=> Glycolate. 2-Phosphoglycolate + H2O <=> Glycolate + Orthophosphate (R01334, EC 3.1.3.18). Catalysed by phosphoglycolate phosphatase: ABIV_0171, ABIV_1242, gph (ABIV_2590).
  Glycolate + Oxygen <=> Glyoxylate + Hydrogen peroxide (R00475, EC 1.1.3.15). Catalysed by glycolate dehydrogenase FAD-linked subunit: ABIV_0792; glycolate dehydrogenase iron-sulfur subunit: ABIV_1276.
  Glyoxylate + L-Glutamate <=> 2-Oxoglutarate + Glycine. Glycine + 2-Oxoglutarate <=> Glyoxylate + L-Glutamate (R00372, EC 2.6.1.-). Catalysed by 2-aminoadipate transaminase: ABIV_1697.
  Glycine <=> L-Serine. 5,10-Methylenetetrahydrofolate + Glycine + H2O <=> Tetrahydrofolate + L-Serine (R00945, EC 2.1.2.1). Catalysed by glycine hydroxymethyltransferase: glyA2 (ABIV_0644), glyA1 (ABIV_1786).
  Hydroxypyruvate <=> D-Glycerate. D-Glycerate + NAD+ <=> Hydroxypyruvate + NADH + H+ (R01388, EC 1.1.1.81). Catalysed by glyoxylate/hydroxypyruvate reductase: ABIV_1577.
  Hydroxypyruvate <=> D-Glycerate. D-Glycerate + NADP+ <=> Hydroxypyruvate + NADPH + H+ (R01392, EC 1.1.1.79, 1.1.1.81). Catalysed by glyoxylate/hydroxypyruvate reductase: ABIV_1577.
  Glycine <=> Ammonia. Glycine + Tetrahydrofolate + NAD+ <=> 5,10-Methylenetetrahydrofolate + Ammonia + CO2 + NADH + H+ (R01221, EC 1.4.1.27). Catalysed by dihydrolipoyl dehydrogenase: lpdA (ABIV_1157).
  Demethylmenaquinol <=> Menaquinol. Demethylmenaquinol + S-Adenosyl-L-methionine <=> Menaquinol + S-Adenosyl-L-homocysteine (R09736, EC 2.1.1.163). Catalysed by demethylmenaquinone methyltransferase / 2-methoxy-6-polyprenyl-1,4-benzoquinol methylase: ubiE (ABIV_0521).
  4-Hydroxybenzoate + all-trans-Polyprenyl diphosphate <=> 4-Hydroxy-3-polyprenylbenzoate. all-trans-Polyprenyl diphosphate + 4-Hydroxybenzoate <=> 4-Hydroxy-3-polyprenylbenzoate + Diphosphate (R05000, EC 2.5.1.39). Catalysed by 4-hydroxybenzoate polyprenyltransferase: ubiA (ABIV_0124).
  4-Hydroxy-3-polyprenylbenzoate <=> 2-Polyprenylphenol. 2-Polyprenylphenol + CO2 <=> 4-Hydroxy-3-polyprenylbenzoate (R04985, EC 4.1.1.98). Catalysed by 4-hydroxy-3-polyprenylbenzoate decarboxylase: menA (ABIV_0341); flavin prenyltransferase: ubiX.
  2-Methoxy-6-all-trans-polyprenyl-1,4-benzoquinol <=> 5-Methoxy-2-methyl-3-(all-trans-polyprenyl)benzene-1,4-diol. S-Adenosyl-L-methionine + 2-Methoxy-6-all-trans-polyprenyl-1,4-benzoquinol <=> S-Adenosyl-L-homocysteine + 5-Methoxy-2-methyl-3-(all-trans-polyprenyl)benzene-1,4-diol (R09737, EC 2.1.1.201). Catalysed by demethylmenaquinone methyltransferase / 2-methoxy-6-polyprenyl-1,4-benzoquinol methylase: ubiE.
  3,4-Dihydroxy-L-phenylalanine <=> 4,5-seco-Dopa. 3,4-Dihydroxy-L-phenylalanine + Oxygen <=> 4,5-seco-Dopa (R08836, EC 1.13.11.-). Catalysed by 4,5-DOPA dioxygenase extradiol: ABIV_0141.
  D-Mannose 6-phosphate <=> D-Mannose 1-phosphate (R01818, EC 5.4.2.8). Catalysed by phosphomannomutase / phosphoglucomutase: ABIV_0093.
  Anthraniloyl-CoA <=> 2-Methylquinolin-4-ol. Anthraniloyl-CoA + 2 Malonyl-CoA <=> 2-Methylquinolin-4-ol + 3 CO2 + 3 CoA (R12049, EC 2.3.1.-). Catalysed by acyl carrier protein: acpP1 (ABIV_0209), acpP2 (ABIV_0222), acpP3 (ABIV_2209).
  Indoleglycerol phosphate <=> Indole. Indoleglycerol phosphate <=> Indole + D-Glyceraldehyde 3-phosphate (R02340, EC 4.2.1.20). Catalysed by tryptophan synthase alpha chain: trpA; tryptophan synthase beta chain: trpB2; tryptophan synthase beta chain: trpB1.
  L-Methionine <=> S-Adenosyl-L-methionine. Orthophosphate + Diphosphate + S-Adenosyl-L-methionine <=> ATP + L-Methionine + H2O (R00177, EC 2.5.1.6). Catalysed by S-adenosylmethionine synthetase: metK (ABIV_0538).
  dTDP-4-oxo-6-deoxy-D-glucose <=> dTDP-4-dehydro-beta-L-rhamnose (R06514, EC 5.1.3.13). Catalysed by dTDP-4-dehydrorhamnose 3,5-epimerase: ABIV_0848.
  Chorismate <=> Prephenate (R01715, EC 5.4.99.5). Catalysed by chorismate mutase / prephenate dehydratase: pheA (ABIV_2268).
  Prephenate <=> Phenylpyruvate. Prephenate <=> Phenylpyruvate + H2O + CO2 (R01373, EC 4.2.1.51). Catalysed by chorismate mutase / prephenate dehydratase: pheA.
  Phenylpyruvate <=> L-Phenylalanine. L-Phenylalanine + 2-Oxoglutarate <=> Phenylpyruvate + L-Glutamate (R00694, EC 2.6.1.1, 2.6.1.9). Catalysed by aspartate aminotransferase: aspB (ABIV_1588); histidinol-phosphate aminotransferase: hisC, ABIV_2443.

This pathway is Biosynthesis of secondary metabolites - Halarcobacter bivalviorum.
KEGG pathway hbv01110
Class: Pathway map
